Glyoxylate and dicarboxylate metabolism in Homo sapiens
Subsystem of reconB (resendislab/Modeling_Heterogeneity_Cancer_Metabolism_MICOM), a genome-scale metabolic model of Homo sapiens. It holds 5 reactions and 21 genes.

1. D-Fructose 1-phosphate D-glyceraldehyde-3-phosphate-lyase (FBA4), EC 4.1.2.13
   D-ribulose 1-phosphate <=> glycerone phosphate(2-) + glycolaldehyde  (cytoplasm)
   Genes: ALDOA [HGNC:414] or ALDOB [HGNC:417] or ALDOC [HGNC:418]
   Evidence: PMID 2996495, 6284103, 6298387

2. Glycolaldehyde dehydrogenase (GCALDD), EC 1.2.1.21
   water + NAD(1-) + glycolaldehyde => 2 proton + NADH(2-) + glycolate  (cytoplasm)
   Genes: ALDH1A2 [HGNC:15472] or ALDH1A1 [HGNC:402] or ALDH3A2 [HGNC:403] or ALDH3A1 [HGNC:405] or ALDH1A3 [HGNC:409] or ALDH3B1 [HGNC:410] or ALDH3B2 [HGNC:411] or ALDH9A1 [HGNC:412] or ALDH7A1 [HGNC:877]
   Evidence: PMID 11434452

3. glyoxylate oxidase (GLXO1), EC 1.2.3.5
   water + NAD(1-) + glyoxylate => 2 proton + NADH(2-) + oxalate(2-)  (cytoplasm)
   Genes: LDHD [HGNC:19708] or LDHAL6B [HGNC:21481] or LDHAL6A [HGNC:28335] or UEVLD [HGNC:30866] or (LDHA [HGNC:6535] and LDHB [HGNC:6541]) or LDHA [HGNC:6535] or LDHB [HGNC:6541] or LDHC [HGNC:6544]
   Evidence: PMID 12768081, 9038835, 9604807, 9783918

4. Glycolate oxidase, peroxisome (GLYCTO1p), EC 1.1.3.15
   dioxygen + glycolate => hydrogen peroxide + glyoxylate  (peroxisome)
   Genes: HAO1 [HGNC:4809] or HAO2 [HGNC:4810]
   Evidence: PMID 10777549, 4705431, 9038835

5. hydroxypyruvate decarboxylase (HPYRDC), EC 4.1.1.40
   proton + 3-hydroxypyruvate => carbon dioxide + glycolaldehyde  (cytoplasm)
   Evidence: PMID 3778681